Others in Clostridiales sp. 1_7_47FAA
Subsystem of AGORA 1.03 Clostridiales sp. 1_7_47FAA, a genome-scale metabolic model of Clostridiales sp. 1_7_47FAA. It holds 3 reactions and 1 gene.

1. Choline-TMA lyase (CHOLTMAL)
   Choline -> acetaldehyde + trimethylamine  (cytosol)

2. RE3351C
   5-Hydroxyisourate + Water <-> (R)-Allantoin + carbon dioxide  (cytosol)

3. Peptide-methionine thioredoxin-disulfide S-oxidoreductase (TRDOXOX)
   Water + Peptide-L-methionine + Oxidized thioredoxin <-> Peptide-L-methionine (R)-S-oxide + Reduced thioredoxin  (cytosol)
   Genes: 457421.5.peg.5185